Pathway: 2-Oxocarboxylic acid metabolism - Metabacillus rhizosphaerae
KEGG pathway mrl01210
Organism: Metabacillus rhizosphaerae (Prokaryotes > Bacteria > Bacilli > Metabacillus)
Genes are placed on KEGG's reference pathway by orthology. The organism may not use every step.
Class: Pathway map

[Valine/isoleucine biosynthesis, pyruvate => valine / 2-oxobutanoate => isoleucine (module M00019, complete in this genome)]
1. Pyruvate => (S)-2-Acetolactate. (S)-2-Acetolactate + CO2 <=> 2 Pyruvate (R00226, EC 2.2.1.6). Catalysed by acetolactate synthase I/II/III large subunit: WCV66_07075, ilvB (WCV66_11000), WCV66_21735; acetolactate synthase I/III small subunit: ilvN (WCV66_11005).
2. (S)-2-Acetolactate <=> 3-Hydroxy-3-methyl-2-oxobutanoic acid (R05071, EC 1.1.1.86). Catalysed by ketol-acid reductoisomerase: ilvC (WCV66_11010).
3. 3-Hydroxy-3-methyl-2-oxobutanoic acid => (R)-2,3-Dihydroxy-3-methylbutanoate. (R)-2,3-Dihydroxy-3-methylbutanoate + NADP+ <=> 3-Hydroxy-3-methyl-2-oxobutanoic acid + NADPH + H+ (R04440, EC 1.1.1.86). Catalysed by ketol-acid reductoisomerase: ilvC.
Alternative to steps 2-3: (S)-2-Acetolactate => (R)-2,3-Dihydroxy-3-methylbutanoate. (R)-2,3-Dihydroxy-3-methylbutanoate + NADP+ <=> (S)-2-Acetolactate + NADPH + H+ (R04439, EC 1.1.1.86). Catalysed by ketol-acid reductoisomerase: ilvC.
4. (R)-2,3-Dihydroxy-3-methylbutanoate => 3-Methyl-2-oxobutanoic acid. (R)-2,3-Dihydroxy-3-methylbutanoate <=> 3-Methyl-2-oxobutanoic acid + H2O (R04441, EC 4.2.1.9). Catalysed by dihydroxy-acid dehydratase: ilvD (WCV66_15800), WCV66_23225.
5. 3-Methyl-2-oxobutanoic acid <=> L-Valine. L-Valine + 2-Oxoglutarate <=> 3-Methyl-2-oxobutanoic acid + L-Glutamate (R01214, EC 2.6.1.42). Catalysed by branched-chain amino acid aminotransferase: WCV66_14660.
6. New starting compound: 2-Oxobutanoate => (S)-2-Aceto-2-hydroxybutanoate. Pyruvate + 2-Oxobutanoate <=> (S)-2-Aceto-2-hydroxybutanoate + CO2 (R08648, EC 2.2.1.6). Catalysed by acetolactate synthase I/II/III large subunit: WCV66_07075, ilvB, WCV66_21735; acetolactate synthase I/III small subunit: ilvN.
7. (S)-2-Aceto-2-hydroxybutanoate <=> (R)-3-Hydroxy-3-methyl-2-oxopentanoate (R05069, EC 1.1.1.86). Catalysed by ketol-acid reductoisomerase: ilvC.
8. (R)-3-Hydroxy-3-methyl-2-oxopentanoate => (R)-2,3-Dihydroxy-3-methylpentanoate. (R)-2,3-Dihydroxy-3-methylpentanoate + NADP+ <=> (R)-3-Hydroxy-3-methyl-2-oxopentanoate + NADPH + H+ (R05068, EC 1.1.1.86). Catalysed by ketol-acid reductoisomerase: ilvC.
9. (R)-2,3-Dihydroxy-3-methylpentanoate => (S)-3-Methyl-2-oxopentanoic acid. (R)-2,3-Dihydroxy-3-methylpentanoate <=> (S)-3-Methyl-2-oxopentanoic acid + H2O (R05070, EC 4.2.1.9). Catalysed by dihydroxy-acid dehydratase: ilvD, WCV66_23225.
10. (S)-3-Methyl-2-oxopentanoic acid <=> L-Isoleucine. L-Isoleucine + 2-Oxoglutarate <=> (S)-3-Methyl-2-oxopentanoic acid + L-Glutamate (R02199, EC 2.6.1.42). Catalysed by branched-chain amino acid aminotransferase: WCV66_14660.

[Citrate cycle, first carbon oxidation, oxaloacetate => 2-oxoglutarate (module M00010, complete in this genome)]
1. Oxaloacetate + Acetyl-CoA => Citrate. Citrate + CoA <=> Acetyl-CoA + H2O + Oxaloacetate (R00351, EC 2.3.3.5). Catalysed by 2-methylcitrate synthase: citZ (WCV66_10705).
2. Citrate => Isocitrate. Citrate <=> cis-Aconitate + H2O (R01325, EC 4.2.1.3). Catalysed by aconitate hydratase A / 2-methylisocitrate dehydratase: acnA (WCV66_18585). Then: Isocitrate <=> cis-Aconitate + H2O (R01900, EC 4.2.1.3). Catalysed by aconitate hydratase A / 2-methylisocitrate dehydratase: acnA. Alternatively: Citrate <=> Isocitrate (R01324, EC 4.2.1.3). Catalysed by aconitate hydratase A / 2-methylisocitrate dehydratase: acnA.
3. Isocitrate => 2-Oxoglutarate. Isocitrate + NADP+ <=> Oxalosuccinate + NADPH + H+ (R01899, EC 1.1.1.42). Catalysed by isocitrate dehydrogenase: icd (WCV66_10710). Then: Oxalosuccinate <=> 2-Oxoglutarate + CO2 (R00268, EC 1.1.1.42). Catalysed by isocitrate dehydrogenase: icd. Alternatively: Isocitrate + NADP+ <=> 2-Oxoglutarate + CO2 + NADPH + H+ (R00267, EC 1.1.1.42). Catalysed by isocitrate dehydrogenase: icd.

[Ornithine biosynthesis, glutamate => ornithine (module M00028, complete in this genome)]
1. L-Glutamate => N-Acetyl-L-glutamate. Acetyl-CoA + L-Glutamate <=> CoA + N-Acetyl-L-glutamate (R00259, EC 2.3.1.1). Catalysed by glutamate N-acetyltransferase / amino-acid N-acetyltransferase: argJ (WCV66_25940).
2. N-Acetyl-L-glutamate => N-Acetyl-L-glutamate 5-phosphate. ATP + N-Acetyl-L-glutamate <=> ADP + N-Acetyl-L-glutamate 5-phosphate (R02649, EC 2.7.2.8). Catalysed by acetylglutamate kinase: argB (WCV66_25935).
3. N-Acetyl-L-glutamate 5-phosphate => N-Acetyl-L-glutamate 5-semialdehyde. N-Acetyl-L-glutamate 5-semialdehyde + Orthophosphate + NADP+ <=> N-Acetyl-L-glutamate 5-phosphate + NADPH + H+ (R03443, EC 1.2.1.38). Catalysed by N-acetyl-gamma-glutamyl-phosphate reductase: argC (WCV66_25945).
4. N-Acetyl-L-glutamate 5-semialdehyde => N-Acetylornithine. N-Acetylornithine + 2-Oxoglutarate <=> N-Acetyl-L-glutamate 5-semialdehyde + L-Glutamate (R02283, EC 2.6.1.11). Catalysed by acetylornithine/N-succinyldiaminopimelate aminotransferase: WCV66_25930.
5. N-Acetylornithine => L-Ornithine. N-Acetylornithine + H2O <=> Acetate + L-Ornithine (R00669, EC 3.5.1.16). Catalysed by acetylornithine deacetylase: WCV66_22720. Alternatively: N-Acetylornithine + L-Glutamate <=> L-Ornithine + N-Acetyl-L-glutamate (R02282, EC 2.3.1.35). Catalysed by glutamate N-acetyltransferase / amino-acid N-acetyltransferase: argJ.

[Leucine biosynthesis, 2-oxoisovalerate => 2-oxoisocaproate (module M00432, complete in this genome)]
1. 3-Methyl-2-oxobutanoic acid + Acetyl-CoA => alpha-Isopropylmalate. alpha-Isopropylmalate + CoA <=> Acetyl-CoA + 3-Methyl-2-oxobutanoic acid + H2O (R01213, EC 2.3.3.13). Catalysed by 2-isopropylmalate synthase: WCV66_14830.
2. alpha-Isopropylmalate => (2R,3S)-3-Isopropylmalate. alpha-Isopropylmalate <=> 2-Isopropylmaleate + H2O (R03968, EC 4.2.1.33). Catalysed by 3-isopropylmalate/(R)-2-methylmalate dehydratase large subunit: leuC (WCV66_11020); 3-isopropylmalate/(R)-2-methylmalate dehydratase small subunit: leuD (WCV66_11025). Then: (2R,3S)-3-Isopropylmalate <=> 2-Isopropylmaleate + H2O (R04001, EC 4.2.1.33). Catalysed by 3-isopropylmalate/(R)-2-methylmalate dehydratase large subunit: leuC; 3-isopropylmalate/(R)-2-methylmalate dehydratase small subunit: leuD.
3. (2R,3S)-3-Isopropylmalate => 4-Methyl-2-oxopentanoate. (2R,3S)-3-Isopropylmalate + NAD+ <=> (2S)-2-Isopropyl-3-oxosuccinate + NADH + H+ (R04426, EC 1.1.1.85). Catalysed by 3-isopropylmalate dehydrogenase: leuB (WCV66_11015). Then: 4-Methyl-2-oxopentanoate + CO2 <=> (2S)-2-Isopropyl-3-oxosuccinate (R01652). Non-enzymatic.

[Ectoine biosynthesis, aspartate => ectoine (module M00033, partly present)]
1. L-Aspartate => 4-Phospho-L-aspartate. ATP + L-Aspartate <=> ADP + 4-Phospho-L-aspartate (R00480, EC 2.7.2.4). Catalysed by aspartate kinase: WCV66_01110, WCV66_10930, dapG (WCV66_19540).
2. 4-Phospho-L-aspartate => L-Aspartate 4-semialdehyde. L-Aspartate 4-semialdehyde + Orthophosphate + NADP+ <=> 4-Phospho-L-aspartate + NADPH + H+ (R02291, EC 1.2.1.11). Catalysed by aspartate-semialdehyde dehydrogenase: asd (WCV66_19545).
3. L-Aspartate 4-semialdehyde => L-2,4-Diaminobutanoate. L-Glutamate + L-Aspartate 4-semialdehyde <=> 2-Oxoglutarate + L-2,4-Diaminobutanoate (R06977, EC 2.6.1.76). Catalysed by diaminobutyrate-2-oxoglutarate transaminase: WCV66_22115.
4. L-2,4-Diaminobutanoate => N(gamma)-Acetyldiaminobutyrate. Reaction R06978. No gene is listed for this step.
5. N(gamma)-Acetyldiaminobutyrate => Ectoine. Reaction R06979. No gene is listed for this step.

[Isoleucine biosynthesis, pyruvate => 2-oxobutanoate (module M00535, partly present)]
1. Pyruvate => (R)-2-Methylmalate. Reaction R07399. No gene is listed for this step.
2. (R)-2-Methylmalate => 2-Methylmaleate. (R)-2-Methylmalate <=> 2-Methylmaleate + H2O (R03896, EC 4.2.1.35). Catalysed by 3-isopropylmalate/(R)-2-methylmalate dehydratase large subunit: leuC; 3-isopropylmalate/(R)-2-methylmalate dehydratase small subunit: leuD.
3. 2-Methylmaleate => D-erythro-3-Methylmalate. 2-Methylmaleate + H2O <=> D-erythro-3-Methylmalate (R03898, EC 4.2.1.35). Catalysed by 3-isopropylmalate/(R)-2-methylmalate dehydratase large subunit: leuC; 3-isopropylmalate/(R)-2-methylmalate dehydratase small subunit: leuD.
4. D-erythro-3-Methylmalate => 2-Oxobutanoate. 2-Oxobutanoate + CO2 + NADH + H+ <=> D-erythro-3-Methylmalate + NAD+ (R00994, EC 1.1.1.85). Catalysed by 3-isopropylmalate dehydrogenase: leuB.

[Further reactions]
2-Oxoglutarate => Succinyl-CoA. 2 Reduced ferredoxin + Succinyl-CoA + CO2 + 2 H+ <=> 2 Oxidized ferredoxin + 2-Oxoglutarate + CoA (R01197, EC 1.2.7.11, 1.2.7.3). Catalysed by 2-oxoglutarate/2-oxoacid ferredoxin oxidoreductase subunit alpha: WCV66_19415; 2-oxoglutarate/2-oxoacid ferredoxin oxidoreductase subunit beta: WCV66_19410.
2-Oxoglutarate => Succinyl-CoA. 2-Oxoglutarate + CoA + NAD+ <=> Succinyl-CoA + CO2 + NADH + H+ (R08549, EC 1.2.1.105). Catalysed by 2-oxoglutarate dehydrogenase E1 component: sucA (WCV66_14240); dihydrolipoyl dehydrogenase: lpdA (WCV66_12725), lpdA (WCV66_20645); 2-oxoglutarate dehydrogenase E2 component (dihydrolipoamide succinyltransferase): odhB (WCV66_14245).
2-Oxoadipate => Glutaryl-CoA. 2-Oxoadipate + CoA + NAD+ <=> Glutaryl-CoA + CO2 + NADH + H+ (R01933, EC 1.2.1.-). Catalysed by dihydrolipoyl dehydrogenase: lpdA; 2-oxoglutarate dehydrogenase E2 component (dihydrolipoamide succinyltransferase): odhB.
2-Oxoadipate <=> L-2-Aminoadipate. L-2-Aminoadipate + 2-Oxoglutarate <=> 2-Oxoadipate + L-Glutamate (R01939, EC 2.6.1.39). Catalysed by 2-aminoadipate transaminase: WCV66_08970.
Pyruvate => Acetyl-CoA. Pyruvate + CoA + NAD+ <=> Acetyl-CoA + CO2 + NADH + H+ (R00209, EC 1.2.1.104). Catalysed by pyruvate dehydrogenase E1 component subunit alpha: pdhA (WCV66_20660); pyruvate dehydrogenase E1 component subunit beta: WCV66_20655; dihydrolipoyl dehydrogenase: lpdA; pyruvate dehydrogenase E2 component (dihydrolipoyllysine-residue acetyltransferase): WCV66_20650.
Pyruvate => Acetyl-CoA. 2 Reduced ferredoxin + Acetyl-CoA + CO2 + 2 H+ <=> 2 Oxidized ferredoxin + Pyruvate + CoA (R01196, EC 1.2.7.11). Catalysed by 2-oxoglutarate/2-oxoacid ferredoxin oxidoreductase subunit alpha: WCV66_19415; 2-oxoglutarate/2-oxoacid ferredoxin oxidoreductase subunit beta: WCV66_19410.
3-Methyl-2-oxobutanoic acid => 2-Methylpropanoyl-CoA. 3-Methyl-2-oxobutanoic acid + CoA + NAD+ <=> 2-Methylpropanoyl-CoA + CO2 + NADH + H+ (R01210, EC 1.2.1.25). Catalysed by 2-oxoisovalerate dehydrogenase E1 component subunit alpha: WCV66_12730; 2-oxoisovalerate dehydrogenase E1 component subunit beta: WCV66_12735; dihydrolipoyl dehydrogenase: lpdA; 2-oxoisovalerate dehydrogenase E2 component (dihydrolipoyl transacylase): WCV66_12740.
2-Oxobutanoate <=> (S)-2-Aminobutanoate. (S)-2-Aminobutanoate + 2-Oxoglutarate <=> 2-Oxobutanoate + L-Glutamate (R10991, EC 2.6.1.42). Catalysed by branched-chain amino acid aminotransferase: WCV66_14660.
(S)-3-Methyl-2-oxopentanoic acid => (S)-2-Methylbutanoyl-CoA. (S)-3-Methyl-2-oxopentanoic acid + CoA + NAD+ <=> (S)-2-Methylbutanoyl-CoA + CO2 + NADH + H+ (R03171, EC 1.2.1.25). Catalysed by 2-oxoisovalerate dehydrogenase E1 component subunit alpha: WCV66_12730; 2-oxoisovalerate dehydrogenase E1 component subunit beta: WCV66_12735; dihydrolipoyl dehydrogenase: lpdA; 2-oxoisovalerate dehydrogenase E2 component (dihydrolipoyl transacylase): WCV66_12740.
alpha-Isopropylmalate => (2R,3S)-3-Isopropylmalate. (2R,3S)-3-Isopropylmalate <=> alpha-Isopropylmalate (R10170, EC 4.2.1.33). Catalysed by 3-isopropylmalate/(R)-2-methylmalate dehydratase large subunit: leuC; 3-isopropylmalate/(R)-2-methylmalate dehydratase small subunit: leuD.
(2R,3S)-3-Isopropylmalate => 4-Methyl-2-oxopentanoate. (2R,3S)-3-Isopropylmalate + NAD+ <=> 4-Methyl-2-oxopentanoate + CO2 + NADH + H+ (R10052, EC 1.1.1.85). Catalysed by 3-isopropylmalate dehydrogenase: leuB.
4-Methyl-2-oxopentanoate <=> L-Leucine. L-Leucine + 2-Oxoglutarate <=> 4-Methyl-2-oxopentanoate + L-Glutamate (R01090, EC 2.6.1.42). Catalysed by branched-chain amino acid aminotransferase: WCV66_14660.
4-Methyl-2-oxopentanoate => 3-Methylbutanoyl-CoA. 4-Methyl-2-oxopentanoate + CoA + NAD+ <=> 3-Methylbutanoyl-CoA + CO2 + NADH + H+ (R01651, EC 1.2.1.25). Catalysed by 2-oxoisovalerate dehydrogenase E1 component subunit alpha: WCV66_12730; 2-oxoisovalerate dehydrogenase E1 component subunit beta: WCV66_12735; dihydrolipoyl dehydrogenase: lpdA; 2-oxoisovalerate dehydrogenase E2 component (dihydrolipoyl transacylase): WCV66_12740.
L-Alanine <=> Pyruvate. L-Alanine + Glyoxylate <=> Pyruvate + Glycine (R00369, EC 2.6.1.-). Catalysed by 2-aminoadipate transaminase: WCV66_08970.
2-(2'-Methylthio)ethylmalic acid <=> 3-(2'-Methylthio)ethylmalic acid (R08620, EC 4.2.1.170). Catalysed by 3-isopropylmalate/(R)-2-methylmalate dehydratase large subunit: leuC.
Links 2-Oxo-5-methylthiopentanoic acid and Homomethionine. 2-Oxo-5-methylthiopentanoic acid + L-Amino acid <=> Homomethionine + 2-Oxo acid (R08622, EC 2.6.1.-). Catalysed by branched-chain amino acid aminotransferase: WCV66_14660.
2-(3'-Methylthio)propylmalic acid <=> 3-(3'-Methylthio)propylmalic acid (R08624, EC 4.2.1.170). Catalysed by 3-isopropylmalate/(R)-2-methylmalate dehydratase large subunit: leuC.
Links 2-Oxo-6-methylthiohexanoic acid and Dihomomethionine. 2-Oxo-6-methylthiohexanoic acid + L-Amino acid <=> Dihomomethionine + 2-Oxo acid (R08626, EC 2.6.1.-). Catalysed by branched-chain amino acid aminotransferase: WCV66_14660.
2-(4'-Methylthio)butylmalic acid <=> 3-(4'-Methylthio)butylmalic acid (R08628, EC 4.2.1.170). Catalysed by 3-isopropylmalate/(R)-2-methylmalate dehydratase large subunit: leuC.
2-(5'-Methylthio)pentylmalic acid <=> 3-(5'-Methylthio)pentylmalic acid (R08634, EC 4.2.1.170). Catalysed by 3-isopropylmalate/(R)-2-methylmalate dehydratase large subunit: leuC.
2-(6'-Methylthio)hexylmalic acid <=> 3-(6'-Methylthio)hexylmalic acid (R08641, EC 4.2.1.170). Catalysed by 3-isopropylmalate/(R)-2-methylmalate dehydratase large subunit: leuC.
2-(7'-Methylthio)heptylmalic acid <=> 3-(7'-Methylthio)heptylmalic acid (R08645, EC 4.2.1.170). Catalysed by 3-isopropylmalate/(R)-2-methylmalate dehydratase large subunit: leuC.

[Modules complete in this genome]
Valine/isoleucine biosynthesis, pyruvate => valine / 2-oxobutanoate => isoleucine (M00019)
Ornithine biosynthesis, glutamate => ornithine (M00028)
Citrate cycle, first carbon oxidation, oxaloacetate => 2-oxoglutarate (M00010)
Citrate cycle, second carbon oxidation, 2-oxoglutarate => oxaloacetate (M00011)
Leucine biosynthesis, 2-oxoisovalerate => 2-oxoisocaproate (M00432)
Pyruvate oxidation, pyruvate => acetyl-CoA (M00307)
